GCA_002959915.1 (dienerlab/2026_strain_course): chorismate biosynthesis from 3-dehydroquinate
Organism: an organism or community that the file does not name
3 reactions and 3 genes.

reaction | equation | compartment | EC | gene rule | PMID
rxn02213_c0: 3-Dehydroquinate hydro-lyase | 5-Dehydroquinate -> H2O + 3-Dehydroshikimate | cytosol | 4.2.1.10 | PPDE01000003_1_74 | -
rxn02476_c0: Phosphoenolpyruvate:3-phosphoshikimate 5-O-(1-carboxyvinyl)-transferase | Phosphoenolpyruvate + 3-phosphoshikimate <-> Phosphate + 5-O--1-Carboxyvinyl-3-phosphoshikimate | cytosol | 2.5.1.19 | PPDE01000003_1_80 | -
rxn01255_c0: 5-O-(1-Carboxyvinyl)-3-phosphoshikimate phosphate-lyase (chorismate-forming) | 5-O--1-Carboxyvinyl-3-phosphoshikimate -> Phosphate + Chorismate | cytosol | 4.2.3.5 | PPDE01000003_1_79 | -

Genes: PPDE01000003_1_79, PPDE01000003_1_74, PPDE01000003_1_80